2-Oxocarboxylic acid metabolism - Dietzia psychralcaliphila
KEGG pathway dpc01210
Organism: Dietzia psychralcaliphila (Prokaryotes > Bacteria > Actinomycetota > Dietzia)
Derived from the reference map by orthology, which does not show that the pathway is active here.
Class: Pathway map

2-Oxocarboxylic acids, also called 2-oxo acids and alpha-keto acids, are the most elementary set of metabolites that includes pyruvate (2-oxopropanoate), 2-oxobutanoate, oxaloacetate (2-oxosuccinate) and 2-oxoglutarate. This diagram illustrates the architecture of chain extension and modification reaction modules for 2-oxocarboxylic acids. The chain extension module RM001 is a tricarboxylic pathway where acetyl-CoA derived carbon is used to extend the chain length by one. The chain modification modules RM002 (including RM032) and RM033, together with a reductive amination step (RC00006 or RC00036), generate basic and branched-chain amino acids, respectively. The modification module RM030 is used in the biosynthesis of glucosinolates, a class of plant secondary metabolites, for conversion to oxime followed by addition of thio-glucose moiety. Furthermore, the chain extension from 2-oxoadipate to 2-oxosuberate is followed by coenzyme B biosynthesis in methonogenic archaea.

Valine/isoleucine biosynthesis, pyruvate => valine / 2-oxobutanoate => isoleucine (module M00019, complete in this genome):
1. Pyruvate => (S)-2-Acetolactate. (S)-2-Acetolactate + CO2 <=> 2 Pyruvate (R00226, EC 2.2.1.6). Catalysed by acetolactate synthase I/II/III large subunit: A6048_09660; acetolactate synthase I/III small subunit: A6048_09655.
2. (S)-2-Acetolactate <=> 3-Hydroxy-3-methyl-2-oxobutanoic acid (R05071, EC 1.1.1.86). Catalysed by ketol-acid reductoisomerase: A6048_09650.
3. 3-Hydroxy-3-methyl-2-oxobutanoic acid => (R)-2,3-Dihydroxy-3-methylbutanoate. (R)-2,3-Dihydroxy-3-methylbutanoate + NADP+ <=> 3-Hydroxy-3-methyl-2-oxobutanoic acid + NADPH + H+ (R04440, EC 1.1.1.86). Catalysed by ketol-acid reductoisomerase: A6048_09650.
Alternative to steps 2-3: (S)-2-Acetolactate => (R)-2,3-Dihydroxy-3-methylbutanoate. (R)-2,3-Dihydroxy-3-methylbutanoate + NADP+ <=> (S)-2-Acetolactate + NADPH + H+ (R04439, EC 1.1.1.86). Catalysed by ketol-acid reductoisomerase: A6048_09650.
4. (R)-2,3-Dihydroxy-3-methylbutanoate => 3-Methyl-2-oxobutanoic acid. (R)-2,3-Dihydroxy-3-methylbutanoate <=> 3-Methyl-2-oxobutanoic acid + H2O (R04441, EC 4.2.1.9). Catalysed by dihydroxy-acid dehydratase: A6048_09670, A6048_10315.
5. 3-Methyl-2-oxobutanoic acid <=> L-Valine. L-Valine + 2-Oxoglutarate <=> 3-Methyl-2-oxobutanoic acid + L-Glutamate (R01214, EC 2.6.1.42). Catalysed by branched-chain amino acid aminotransferase: A6048_06140.
6. New starting compound: 2-Oxobutanoate => (S)-2-Aceto-2-hydroxybutanoate. Pyruvate + 2-Oxobutanoate <=> (S)-2-Aceto-2-hydroxybutanoate + CO2 (R08648, EC 2.2.1.6). Catalysed by acetolactate synthase I/II/III large subunit: A6048_09660; acetolactate synthase I/III small subunit: A6048_09655.
7. (S)-2-Aceto-2-hydroxybutanoate <=> (R)-3-Hydroxy-3-methyl-2-oxopentanoate (R05069, EC 1.1.1.86). Catalysed by ketol-acid reductoisomerase: A6048_09650.
8. (R)-3-Hydroxy-3-methyl-2-oxopentanoate => (R)-2,3-Dihydroxy-3-methylpentanoate. (R)-2,3-Dihydroxy-3-methylpentanoate + NADP+ <=> (R)-3-Hydroxy-3-methyl-2-oxopentanoate + NADPH + H+ (R05068, EC 1.1.1.86). Catalysed by ketol-acid reductoisomerase: A6048_09650.
9. (R)-2,3-Dihydroxy-3-methylpentanoate => (S)-3-Methyl-2-oxopentanoic acid. (R)-2,3-Dihydroxy-3-methylpentanoate <=> (S)-3-Methyl-2-oxopentanoic acid + H2O (R05070, EC 4.2.1.9). Catalysed by dihydroxy-acid dehydratase: A6048_09670, A6048_10315.
10. (S)-3-Methyl-2-oxopentanoic acid <=> L-Isoleucine. L-Isoleucine + 2-Oxoglutarate <=> (S)-3-Methyl-2-oxopentanoic acid + L-Glutamate (R02199, EC 2.6.1.42). Catalysed by branched-chain amino acid aminotransferase: A6048_06140.

Citrate cycle, first carbon oxidation, oxaloacetate => 2-oxoglutarate (module M00010, complete in this genome):
1. Oxaloacetate + Acetyl-CoA => Citrate. Citrate + CoA <=> Acetyl-CoA + H2O + Oxaloacetate (R00351, EC 2.3.3.1). Catalysed by citrate synthase: gltA (A6048_04045).
2. Citrate => Isocitrate. Citrate <=> cis-Aconitate + H2O (R01325, EC 4.2.1.3). Catalysed by aconitate hydratase A / 2-methylisocitrate dehydratase: acnA (A6048_08365). Then: Isocitrate <=> cis-Aconitate + H2O (R01900, EC 4.2.1.3). Catalysed by aconitate hydratase A / 2-methylisocitrate dehydratase: acnA. Alternatively: Citrate <=> Isocitrate (R01324, EC 4.2.1.3). Catalysed by aconitate hydratase A / 2-methylisocitrate dehydratase: acnA.
3. Isocitrate => 2-Oxoglutarate. Isocitrate + NADP+ <=> Oxalosuccinate + NADPH + H+ (R01899, EC 1.1.1.42). Catalysed by isocitrate dehydrogenase: A6048_04360, A6048_10390. Then: Oxalosuccinate <=> 2-Oxoglutarate + CO2 (R00268, EC 1.1.1.42). Catalysed by isocitrate dehydrogenase: A6048_04360, A6048_10390. Alternatively: Isocitrate + NADP+ <=> 2-Oxoglutarate + CO2 + NADPH + H+ (R00267, EC 1.1.1.42). Catalysed by isocitrate dehydrogenase: A6048_04360, A6048_10390.

Ornithine biosynthesis, glutamate => ornithine (module M00028, complete in this genome):
1. L-Glutamate => N-Acetyl-L-glutamate. Acetyl-CoA + L-Glutamate <=> CoA + N-Acetyl-L-glutamate (R00259, EC 2.3.1.1). Catalysed by glutamate N-acetyltransferase / amino-acid N-acetyltransferase: A6048_15660; N-acetylglutamate synthase: A6048_14655.
2. N-Acetyl-L-glutamate => N-Acetyl-L-glutamate 5-phosphate. ATP + N-Acetyl-L-glutamate <=> ADP + N-Acetyl-L-glutamate 5-phosphate (R02649, EC 2.7.2.8). Catalysed by acetylglutamate kinase: A6048_07095.
3. N-Acetyl-L-glutamate 5-phosphate => N-Acetyl-L-glutamate 5-semialdehyde. N-Acetyl-L-glutamate 5-semialdehyde + Orthophosphate + NADP+ <=> N-Acetyl-L-glutamate 5-phosphate + NADPH + H+ (R03443, EC 1.2.1.38). Catalysed by N-acetyl-gamma-glutamyl-phosphate reductase: A6048_07085.
4. N-Acetyl-L-glutamate 5-semialdehyde => N-Acetylornithine. N-Acetylornithine + 2-Oxoglutarate <=> N-Acetyl-L-glutamate 5-semialdehyde + L-Glutamate (R02283, EC 2.6.1.11). Catalysed by acetylornithine/N-succinyldiaminopimelate aminotransferase: A6048_07100.
5. N-Acetylornithine => L-Ornithine. N-Acetylornithine + L-Glutamate <=> L-Ornithine + N-Acetyl-L-glutamate (R02282, EC 2.3.1.35). Catalysed by glutamate N-acetyltransferase / amino-acid N-acetyltransferase: A6048_15660.

Leucine biosynthesis, 2-oxoisovalerate => 2-oxoisocaproate (module M00432, complete in this genome):
1. 3-Methyl-2-oxobutanoic acid + Acetyl-CoA => alpha-Isopropylmalate. alpha-Isopropylmalate + CoA <=> Acetyl-CoA + 3-Methyl-2-oxobutanoic acid + H2O (R01213, EC 2.3.3.13). Catalysed by 2-isopropylmalate synthase: A6048_01995.
2. alpha-Isopropylmalate => (2R,3S)-3-Isopropylmalate. alpha-Isopropylmalate <=> 2-Isopropylmaleate + H2O (R03968, EC 4.2.1.33). Catalysed by 3-isopropylmalate/(R)-2-methylmalate dehydratase large subunit: A6048_09555; 3-isopropylmalate/(R)-2-methylmalate dehydratase small subunit: A6048_09550. Then: (2R,3S)-3-Isopropylmalate <=> 2-Isopropylmaleate + H2O (R04001, EC 4.2.1.33). Catalysed by 3-isopropylmalate/(R)-2-methylmalate dehydratase large subunit: A6048_09555; 3-isopropylmalate/(R)-2-methylmalate dehydratase small subunit: A6048_09550.
3. (2R,3S)-3-Isopropylmalate => 4-Methyl-2-oxopentanoate. (2R,3S)-3-Isopropylmalate + NAD+ <=> (2S)-2-Isopropyl-3-oxosuccinate + NADH + H+ (R04426, EC 1.1.1.85). Catalysed by 3-isopropylmalate dehydrogenase: A6048_09625. Then: 4-Methyl-2-oxopentanoate + CO2 <=> (2S)-2-Isopropyl-3-oxosuccinate (R01652). Non-enzymatic.

Ectoine biosynthesis, aspartate => ectoine (module M00033, complete in this genome):
1. L-Aspartate => 4-Phospho-L-aspartate. ATP + L-Aspartate <=> ADP + 4-Phospho-L-aspartate (R00480, EC 2.7.2.4). Catalysed by aspartate kinase: A6048_02015.
2. 4-Phospho-L-aspartate => L-Aspartate 4-semialdehyde. L-Aspartate 4-semialdehyde + Orthophosphate + NADP+ <=> 4-Phospho-L-aspartate + NADPH + H+ (R02291, EC 1.2.1.11). Catalysed by aspartate-semialdehyde dehydrogenase: A6048_02025.
3. L-Aspartate 4-semialdehyde => L-2,4-Diaminobutanoate. L-Glutamate + L-Aspartate 4-semialdehyde <=> 2-Oxoglutarate + L-2,4-Diaminobutanoate (R06977, EC 2.6.1.76). Catalysed by diaminobutyrate-2-oxoglutarate transaminase: A6048_15725.
4. L-2,4-Diaminobutanoate => N(gamma)-Acetyldiaminobutyrate. L-2,4-Diaminobutanoate + Acetyl-CoA <=> N(gamma)-Acetyldiaminobutyrate + CoA (R06978, EC 2.3.1.178). Catalysed by L-2,4-diaminobutyric acid acetyltransferase: A6048_15730.
5. N(gamma)-Acetyldiaminobutyrate => Ectoine. N(gamma)-Acetyldiaminobutyrate <=> H2O + Ectoine (R06979, EC 4.2.1.108). Catalysed by L-ectoine synthase: ectC (A6048_15720).

Isoleucine biosynthesis, pyruvate => 2-oxobutanoate (module M00535, partly present):
1. Pyruvate => (R)-2-Methylmalate. Reaction R07399. No gene is listed for this step.
2. (R)-2-Methylmalate => 2-Methylmaleate. (R)-2-Methylmalate <=> 2-Methylmaleate + H2O (R03896, EC 4.2.1.35). Catalysed by 3-isopropylmalate/(R)-2-methylmalate dehydratase large subunit: A6048_09555; 3-isopropylmalate/(R)-2-methylmalate dehydratase small subunit: A6048_09550.
3. 2-Methylmaleate => D-erythro-3-Methylmalate. 2-Methylmaleate + H2O <=> D-erythro-3-Methylmalate (R03898, EC 4.2.1.35). Catalysed by 3-isopropylmalate/(R)-2-methylmalate dehydratase large subunit: A6048_09555; 3-isopropylmalate/(R)-2-methylmalate dehydratase small subunit: A6048_09550.
4. D-erythro-3-Methylmalate => 2-Oxobutanoate. 2-Oxobutanoate + CO2 + NADH + H+ <=> D-erythro-3-Methylmalate + NAD+ (R00994, EC 1.1.1.85). Catalysed by 3-isopropylmalate dehydrogenase: A6048_09625.

Further reactions:
2-Oxoglutarate <=> L-Glutamate. L-Alanine + 2-Oxoglutarate <=> Pyruvate + L-Glutamate (R00258, EC 2.6.1.2). Catalysed by alanine-synthesizing transaminase: A6048_15180, A6048_16790.
2-Oxoglutarate => Succinyl-CoA. 2 Reduced ferredoxin + Succinyl-CoA + CO2 + 2 H+ <=> 2 Oxidized ferredoxin + 2-Oxoglutarate + CoA (R01197, EC 1.2.7.11, 1.2.7.3). Catalysed by 2-oxoglutarate/2-oxoacid ferredoxin oxidoreductase subunit alpha: A6048_02485; 2-oxoglutarate/2-oxoacid ferredoxin oxidoreductase subunit beta: A6048_02480.
2-Oxoglutarate => Succinyl-CoA. 2-Oxoglutarate + CoA + NAD+ <=> Succinyl-CoA + CO2 + NADH + H+ (R08549, EC 1.2.1.105). Catalysed by dihydrolipoyl dehydrogenase: A6048_14550; multifunctional 2-oxoglutarate metabolism enzyme: kgd (A6048_09985).
2-Oxoadipate => Glutaryl-CoA. 2-Oxoadipate + CoA + NAD+ <=> Glutaryl-CoA + CO2 + NADH + H+ (R01933, EC 1.2.1.-). Catalysed by dihydrolipoyl dehydrogenase: A6048_14550.
Pyruvate => Acetyl-CoA. Pyruvate + CoA + NAD+ <=> Acetyl-CoA + CO2 + NADH + H+ (R00209, EC 1.2.1.104). Catalysed by pyruvate dehydrogenase E1 component: A6048_05965; dihydrolipoyl dehydrogenase: A6048_14550; pyruvate dehydrogenase E2 component (dihydrolipoyllysine-residue acetyltransferase): A6048_06120.
Pyruvate => Acetyl-CoA. 2 Reduced ferredoxin + Acetyl-CoA + CO2 + 2 H+ <=> 2 Oxidized ferredoxin + Pyruvate + CoA (R01196, EC 1.2.7.11). Catalysed by 2-oxoglutarate/2-oxoacid ferredoxin oxidoreductase subunit alpha: A6048_02485; 2-oxoglutarate/2-oxoacid ferredoxin oxidoreductase subunit beta: A6048_02480.
3-Methyl-2-oxobutanoic acid => 2-Methylpropanoyl-CoA. 3-Methyl-2-oxobutanoic acid + CoA + NAD+ <=> 2-Methylpropanoyl-CoA + CO2 + NADH + H+ (R01210, EC 1.2.1.25). Catalysed by dihydrolipoyl dehydrogenase: A6048_14550.
2-Oxobutanoate <=> (S)-2-Aminobutanoate. (S)-2-Aminobutanoate + 2-Oxoglutarate <=> 2-Oxobutanoate + L-Glutamate (R10991, EC 2.6.1.42). Catalysed by branched-chain amino acid aminotransferase: A6048_06140.
(S)-3-Methyl-2-oxopentanoic acid => (S)-2-Methylbutanoyl-CoA. (S)-3-Methyl-2-oxopentanoic acid + CoA + NAD+ <=> (S)-2-Methylbutanoyl-CoA + CO2 + NADH + H+ (R03171, EC 1.2.1.25). Catalysed by dihydrolipoyl dehydrogenase: A6048_14550.
alpha-Isopropylmalate => (2R,3S)-3-Isopropylmalate. (2R,3S)-3-Isopropylmalate <=> alpha-Isopropylmalate (R10170, EC 4.2.1.33). Catalysed by 3-isopropylmalate/(R)-2-methylmalate dehydratase large subunit: A6048_09555; 3-isopropylmalate/(R)-2-methylmalate dehydratase small subunit: A6048_09550.
(2R,3S)-3-Isopropylmalate => 4-Methyl-2-oxopentanoate. (2R,3S)-3-Isopropylmalate + NAD+ <=> 4-Methyl-2-oxopentanoate + CO2 + NADH + H+ (R10052, EC 1.1.1.85). Catalysed by 3-isopropylmalate dehydrogenase: A6048_09625.
4-Methyl-2-oxopentanoate <=> L-Leucine. L-Leucine + 2-Oxoglutarate <=> 4-Methyl-2-oxopentanoate + L-Glutamate (R01090, EC 2.6.1.42). Catalysed by branched-chain amino acid aminotransferase: A6048_06140.
4-Methyl-2-oxopentanoate => 3-Methylbutanoyl-CoA. 4-Methyl-2-oxopentanoate + CoA + NAD+ <=> 3-Methylbutanoyl-CoA + CO2 + NADH + H+ (R01651, EC 1.2.1.25). Catalysed by dihydrolipoyl dehydrogenase: A6048_14550.
2-(2'-Methylthio)ethylmalic acid <=> 3-(2'-Methylthio)ethylmalic acid (R08620, EC 4.2.1.170). Catalysed by 3-isopropylmalate/(R)-2-methylmalate dehydratase large subunit: A6048_09555.
Links 2-Oxo-5-methylthiopentanoic acid and Homomethionine. 2-Oxo-5-methylthiopentanoic acid + L-Amino acid <=> Homomethionine + 2-Oxo acid (R08622, EC 2.6.1.-). Catalysed by branched-chain amino acid aminotransferase: A6048_06140.
2-(3'-Methylthio)propylmalic acid <=> 3-(3'-Methylthio)propylmalic acid (R08624, EC 4.2.1.170). Catalysed by 3-isopropylmalate/(R)-2-methylmalate dehydratase large subunit: A6048_09555.
Links 2-Oxo-6-methylthiohexanoic acid and Dihomomethionine. 2-Oxo-6-methylthiohexanoic acid + L-Amino acid <=> Dihomomethionine + 2-Oxo acid (R08626, EC 2.6.1.-). Catalysed by branched-chain amino acid aminotransferase: A6048_06140.
2-(4'-Methylthio)butylmalic acid <=> 3-(4'-Methylthio)butylmalic acid (R08628, EC 4.2.1.170). Catalysed by 3-isopropylmalate/(R)-2-methylmalate dehydratase large subunit: A6048_09555.
2-(5'-Methylthio)pentylmalic acid <=> 3-(5'-Methylthio)pentylmalic acid (R08634, EC 4.2.1.170). Catalysed by 3-isopropylmalate/(R)-2-methylmalate dehydratase large subunit: A6048_09555.
2-(6'-Methylthio)hexylmalic acid <=> 3-(6'-Methylthio)hexylmalic acid (R08641, EC 4.2.1.170). Catalysed by 3-isopropylmalate/(R)-2-methylmalate dehydratase large subunit: A6048_09555.
2-(7'-Methylthio)heptylmalic acid <=> 3-(7'-Methylthio)heptylmalic acid (R08645, EC 4.2.1.170). Catalysed by 3-isopropylmalate/(R)-2-methylmalate dehydratase large subunit: A6048_09555.

Modules complete in this genome:
Valine/isoleucine biosynthesis, pyruvate => valine / 2-oxobutanoate => isoleucine (M00019)
Ornithine biosynthesis, glutamate => ornithine (M00028)
Ectoine biosynthesis, aspartate => ectoine (M00033)
Citrate cycle, first carbon oxidation, oxaloacetate => 2-oxoglutarate (M00010)
Citrate cycle, second carbon oxidation, 2-oxoglutarate => oxaloacetate (M00011)
Leucine biosynthesis, 2-oxoisovalerate => 2-oxoisocaproate (M00432)
Pyruvate oxidation, pyruvate => acetyl-CoA (M00307)
